# Metabolic pathways - Labilibaculum antarcticum (part 7 of 8)
KEGG pathway mbas01100
Organism: Labilibaculum antarcticum (Prokaryotes > Bacteria > Bacteroidota > Labilibaculum)
Projected from a reference pathway through KEGG orthologs, so not all of it need apply to this organism.

## Further reactions
* Cytidine <=> Cytosine. Cytidine + Orthophosphate <=> Cytosine + alpha-D-Ribose 1-phosphate (R02296, EC 2.4.2.2). Catalysed by purine/pyrimidine-nucleoside phosphorylase: ALGA_0317.
* CMP <=> Cytidine. ATP + Cytidine <=> ADP + CMP (R00513, EC 2.7.1.48). Catalysed by uridine kinase: ALGA_1093, ALGA_2402.
* CMP <=> Cytidine. UTP + Cytidine <=> UDP + CMP (R00516). Catalysed by uridine kinase: ALGA_1093, ALGA_2402.
* CMP <=> Cytidine. GTP + Cytidine <=> GDP + CMP (R00517, EC 2.7.1.48). Catalysed by uridine kinase: ALGA_1093, ALGA_2402.
* CMP <=> Cytidine. dATP + Cytidine <=> dADP + CMP (R01548). Catalysed by uridine kinase: ALGA_1093, ALGA_2402.
* CMP <=> Cytidine. dGTP + Cytidine <=> dGDP + CMP (R02091). Catalysed by uridine kinase: ALGA_1093, ALGA_2402.
* CMP <=> Cytidine. dCTP + Cytidine <=> dCDP + CMP (R02371). Catalysed by uridine kinase: ALGA_1093, ALGA_2402.
* CMP <=> Cytidine. dUTP + Cytidine <=> dUDP + CMP (R02372). Catalysed by uridine kinase: ALGA_1093, ALGA_2402.
* CDP <=> CMP. ATP + CMP <=> ADP + CDP (R00512, EC 2.7.4.25). Catalysed by CMP/dCMP kinase: ALGA_1270.
* dUMP <=> dCMP. dCMP + H2O <=> dUMP + Ammonia (R01663, EC 3.5.4.12). Catalysed by dCMP deaminase: ALGA_1575.
* L-Lysine <=> (3S)-3,6-Diaminohexanoate (R00461, EC 5.4.3.2). Catalysed by lysine 2,3-aminomutase: ALGA_2257.
* (3S)-3,6-Diaminohexanoate <=> (3S,5S)-3,5-Diaminohexanoate (R03275, EC 5.4.3.3). Catalysed by beta-lysine 5,6-aminomutase alpha subunit: ALGA_2260; beta-lysine 5,6-aminomutase beta subunit: ALGA_2261.
* (3S,5S)-3,5-Diaminohexanoate <=> (S)-5-Amino-3-oxohexanoic acid. (3S,5S)-3,5-Diaminohexanoate + H2O + NAD+ <=> (S)-5-Amino-3-oxohexanoic acid + Ammonia + NADH + H+ (R03349, EC 1.4.1.11). Catalysed by L-erythro-3,5-diaminohexanoate dehydrogenase: ALGA_2256.
* (S)-5-Amino-3-oxohexanoic acid <=> L-3-Aminobutyryl-CoA. (S)-5-Amino-3-oxohexanoic acid + Acetyl-CoA <=> L-3-Aminobutyryl-CoA + Acetoacetate (R10564, EC 2.3.1.247). Catalysed by 3-keto-5-aminohexanoate cleavage enzyme: ALGA_2255.
* L-3-Aminobutyryl-CoA <=> Crotonoyl-CoA. L-3-Aminobutyryl-CoA <=> Crotonoyl-CoA + Ammonia (R03030, EC 4.3.1.14). Catalysed by 3-aminobutyryl-CoA ammonia-lyase: ALGA_2254.
* Glutaconyl-1-CoA <=> Crotonoyl-CoA. Glutaconyl-1-CoA <=> Crotonoyl-CoA + CO2 (R03028, EC 1.3.8.6, 7.2.4.5). Catalysed by carboxybiotin decarboxylase: ALGA_0600.
* D-Lysine <=> (2R,5S)-2,5-Diaminohexanoate (R02852, EC 5.4.3.3). Catalysed by beta-lysine 5,6-aminomutase alpha subunit: ALGA_2260; beta-lysine 5,6-aminomutase beta subunit: ALGA_2261.
* L-Serine <=> D-Serine (R00589, EC 5.1.1.10). Catalysed by amino-acid racemase: ALGA_3537.
* L-Serine <=> Dehydroalanine. L-Serine <=> Dehydroalanine + H2O (R00590, EC 4.3.1.17). Catalysed by L-serine dehydratase: ALGA_2422.
* L-Serine <=> 5,10-Methylenetetrahydromethanopterin. L-Serine + 5,6,7,8-Tetrahydromethanopterin <=> 5,10-Methylenetetrahydromethanopterin + Glycine + H2O (R09099, EC 2.1.2.1). Catalysed by glycine hydroxymethyltransferase: ALGA_0845.
* N-Acetyl-D-glucosamine <=> N-Acetyl-alpha-D-glucosamine 1-phosphate. N-Acetyl-D-glucosamine + ATP <=> N-Acetyl-alpha-D-glucosamine 1-phosphate + ADP (R08968, EC 2.7.1.162, 2.7.1.-). Catalysed by N-acetylmuramate 1-kinase: ALGA_0544.
* Chitobiose <=> N-Acetyl-D-glucosamine. Chitobiose + H2O <=> 2 N-Acetyl-D-glucosamine (R00022, EC 3.2.1.52). Catalysed by beta-N-acetylhexosaminidase: ALGA_2677; hexosaminidase: ALGA_0562, ALGA_1596, ALGA_3336.
* Uroporphyrinogen I <=> Coproporphyrinogen I. Uroporphyrinogen I <=> Coproporphyrinogen I + 4 CO2 (R04972, EC 4.1.1.37). Catalysed by uroporphyrinogen decarboxylase: ALGA_0304, ALGA_2906, ALGA_2910, ALGA_3943.
* Heme <=> Heme O. Heme + H2O + trans,trans-Farnesyl diphosphate <=> Heme O + Diphosphate (R07411, EC 2.5.1.141). Catalysed by heme o synthase: ALGA_1233.
* Hydroxyproline <=> L-1-Pyrroline-3-hydroxy-5-carboxylate. Hydroxyproline + NAD+ <=> L-1-Pyrroline-3-hydroxy-5-carboxylate + NADH + H+ (R03291, EC 1.5.1.2). Catalysed by pyrroline-5-carboxylate reductase: ALGA_4423.
* Hydroxyproline <=> L-1-Pyrroline-3-hydroxy-5-carboxylate. Hydroxyproline + NADP+ <=> L-1-Pyrroline-3-hydroxy-5-carboxylate + NADPH + H+ (R03293, EC 1.5.1.2). Catalysed by pyrroline-5-carboxylate reductase: ALGA_4423.
* Hydroxyproline <=> (S)-1-Pyrroline-5-carboxylate. Hydroxyproline <=> (S)-1-Pyrroline-5-carboxylate + H2O (R11819, EC 4.2.1.172). Catalysed by trans-4-hydroxy-L-proline dehydratase: ALGA_0749.
* alpha-D-Ribose 1-phosphate <=> D-Ribose 5-phosphate (R01057, EC 5.4.2.2, 5.4.2.7). Catalysed by phosphoglucomutase: ALGA_3052; phosphopentomutase: ALGA_3737.
* UMP <=> UTP. UTP + H2O <=> UMP + Diphosphate (R00662, EC 3.6.1.-). Catalysed by nucleoside triphosphate pyrophosphatase: ALGA_2617.
* UMP <=> Uridine. UMP + H2O <=> Uridine + Orthophosphate (R00963, EC 3.1.3.5). Catalysed by 5'-nucleotidase: ALGA_2134, ALGA_2468; 5'/3'-nucleotidase: ALGA_2707; 5'-nucleotidase / UDP-sugar diphosphatase: ALGA_0523.
* UMP <=> Uracil. UMP + Diphosphate <=> Uracil + 5-Phospho-alpha-D-ribose 1-diphosphate (R00966, EC 2.4.2.9). Catalysed by uracil phosphoribosyltransferase: ALGA_1429.
* UMP <=> Uridine. UTP + Uridine <=> UDP + UMP (R00967). Catalysed by uridine kinase: ALGA_1093, ALGA_2402.
* UMP <=> Uridine. GTP + Uridine <=> GDP + UMP (R00968, EC 2.7.1.48). Catalysed by uridine kinase: ALGA_1093, ALGA_2402.
* UMP <=> Uridine. ITP + Uridine <=> IDP + UMP (R00970). Catalysed by uridine kinase: ALGA_1093, ALGA_2402.
* UMP <=> Uridine. dGTP + Uridine <=> dGDP + UMP (R01880). Catalysed by uridine kinase: ALGA_1093, ALGA_2402.
* UMP <=> Uridine. dTTP + Uridine <=> dTDP + UMP (R02097). Catalysed by uridine kinase: ALGA_1093, ALGA_2402.
* UMP <=> Uridine. dCTP + Uridine <=> dCDP + UMP (R02327). Catalysed by uridine kinase: ALGA_1093, ALGA_2402.
* UMP <=> Uridine. dUTP + Uridine <=> dUDP + UMP (R02332). Catalysed by uridine kinase: ALGA_1093, ALGA_2402.
* Thiamin diphosphate <=> Thiamin monophosphate. Thiamin diphosphate + H2O <=> Thiamin monophosphate + Orthophosphate (R00615, EC 3.6.1.-). Catalysed by ribosome biogenesis GTPase / thiamine phosphate phosphatase: ALGA_1758, ALGA_3922.
* Thiamin diphosphate <=> Thiamin triphosphate. Thiamin diphosphate + ADP <=> Thiamin triphosphate + AMP (R11319, EC 2.7.4.3). Catalysed by adenylate kinase: ALGA_1286, ALGA_3191, ALGA_3978.
* Inositol 1-phosphate <=> myo-Inositol. Inositol 1-phosphate + H2O <=> myo-Inositol + Orthophosphate (R01185, EC 3.1.3.25). Catalysed by myo-inositol-1(or 4)-monophosphatase: ALGA_0992.
* Menaquinone <=> Menaquinol. Menaquinone + H+ + NADH <=> Menaquinol + NAD+ (R02964, EC 1.6.5.2). Catalysed by NAD(P)H dehydrogenase (quinone): ALGA_3812.
* 2-Polyprenyl-6-methoxy-1,4-benzoquinone <=> 2-Polyprenyl-3-methyl-6-methoxy-1,4-benzoquinone. 2-Polyprenyl-6-methoxy-1,4-benzoquinone + S-Adenosyl-L-methionine <=> 2-Polyprenyl-3-methyl-6-methoxy-1,4-benzoquinone + S-Adenosyl-L-homocysteine (R08774). Catalysed by demethylmenaquinone methyltransferase / 2-methoxy-6-polyprenyl-1,4-benzoquinol methylase: ALGA_2581.
* Links Ubiquinol and Ubiquinone. 2 Ubiquinol + Oxygen + 4 H+ <=> 2 Ubiquinone + 2 H2O + 4 H+ (R11325, EC 7.1.1.7). Catalysed by cytochrome bd ubiquinol oxidase subunit I: ALGA_3405; cytochrome bd ubiquinol oxidase subunit II: ALGA_3404.
* meso-2,6-Diaminoheptanedioate <=> UDP-N-acetylmuramoyl-L-alanyl-gamma-D-glutamyl-meso-2,6-diaminopimelate. ATP + UDP-N-acetylmuramoyl-L-alanyl-D-glutamate + meso-2,6-Diaminoheptanedioate <=> ADP + Orthophosphate + UDP-N-acetylmuramoyl-L-alanyl-gamma-D-glutamyl-meso-2,6-diaminopimelate (R02788, EC 6.3.2.13). Catalysed by UDP-N-acetylmuramoyl-L-alanyl-D-glutamate--2,6-diaminopimelate ligase: ALGA_2284.
* UDP-N-acetylmuramoyl-L-alanyl-gamma-D-glutamyl-meso-2,6-diaminopimelate <=> UDP-N-acetylmuramoyl-L-alanyl-D-glutamyl-6-carboxy-L-lysyl-D-alanyl-D-alanine. ATP + UDP-N-acetylmuramoyl-L-alanyl-gamma-D-glutamyl-meso-2,6-diaminopimelate + D-Alanyl-D-alanine <=> ADP + Orthophosphate + UDP-N-acetylmuramoyl-L-alanyl-D-glutamyl-6-carboxy-L-lysyl-D-alanyl-D-alanine (R04617, EC 6.3.2.10). Catalysed by Alr-MurF fusion protein: ALGA_2375; UDP-N-acetylmuramoyl-tripeptide--D-alanyl-D-alanine ligase: ALGA_0996.
* UDP-N-acetylmuramoyl-L-alanyl-D-glutamyl-6-carboxy-L-lysyl-D-alanyl-D-alanine <=> Undecaprenyl-diphospho-N-acetylmuramoyl-L-alanyl-D-glutamyl-meso-2,6-diaminopimeloyl-D-alanyl-D-alanine. UDP-N-acetylmuramoyl-L-alanyl-D-glutamyl-6-carboxy-L-lysyl-D-alanyl-D-alanine + di-trans,poly-cis-Undecaprenyl phosphate <=> UMP + Undecaprenyl-diphospho-N-acetylmuramoyl-L-alanyl-D-glutamyl-meso-2,6-diaminopimeloyl-D-alanyl-D-alanine (R05630, EC 2.7.8.13). Catalysed by phospho-N-acetylmuramoyl-pentapeptide-transferase: ALGA_2285.
* Undecaprenyl-diphospho-N-acetylmuramoyl-L-alanyl-D-glutamyl-meso-2,6-diaminopimeloyl-D-alanyl-D-alanine <=> Undecaprenyl-diphospho-N-acetylmuramoyl-(N-acetylglucosamine)-L-alanyl-D-glutamyl-meso-2,6-diaminopimeloyl-D-alanyl-D-alanine. Undecaprenyl-diphospho-N-acetylmuramoyl-L-alanyl-D-glutamyl-meso-2,6-diaminopimeloyl-D-alanyl-D-alanine + UDP-N-acetyl-alpha-D-glucosamine <=> Undecaprenyl-diphospho-N-acetylmuramoyl-(N-acetylglucosamine)-L-alanyl-D-glutamyl-meso-2,6-diaminopimeloyl-D-alanyl-D-alanine + UDP (R05032, EC 2.4.1.227). Catalysed by UDP-N-acetylglucosamine--N-acetylmuramyl-(pentapeptide) pyrophosphoryl-undecaprenol N-acetylglucosamine transferase: ALGA_2288.
* Sucrose <=> D-Glucose + D-Fructose. Sucrose + H2O <=> D-Fructose + D-Glucose (R00801, EC 3.2.1.20). Catalysed by alpha-glucosidase: ALGA_0400, ALGA_4111.
* UDP-glucose <=> alpha,alpha'-Trehalose 6-phosphate. UDP-glucose + alpha-D-Glucose 6-phosphate <=> UDP + alpha,alpha'-Trehalose 6-phosphate (R02737, EC 2.4.1.15). Catalysed by trehalose 6-phosphate synthase/phosphatase: ALGA_0610.
* alpha,alpha'-Trehalose 6-phosphate <=> alpha,alpha-Trehalose. alpha,alpha'-Trehalose 6-phosphate + H2O <=> alpha,alpha-Trehalose + Orthophosphate (R02778, EC 3.1.3.12). Catalysed by trehalose 6-phosphate synthase/phosphatase: ALGA_0610.
* Cellobiose <=> D-Glucose. Cellobiose + H2O <=> 2 D-Glucose (R00306, EC 3.2.1.21). Catalysed by beta-glucosidase: ALGA_0072, ALGA_0092, ALGA_0924, ALGA_0927, ALGA_1266, ALGA_1464, ALGA_1736, ALGA_2499, ALGA_2730, ALGA_2731, ALGA_2779, ALGA_2875, ALGA_3571, ALGA_3572, ALGA_4286.
* Cellobiose <=> D-Glucose 1-phosphate. Cellobiose + Orthophosphate <=> D-Glucose 1-phosphate + D-Glucose (R00952, EC 2.4.1.20). Catalysed by cellobiose phosphorylase: ALGA_2736.
* Cellulose <=> Cellodextrin. Cellulose + H2O <=> Cellulose + Cellodextrin (R11307, EC 3.2.1.4). Catalysed by endoglucanase: ALGA_0479, ALGA_2735, ALGA_4293.
* Cellodextrin <=> Cellobiose. Cellodextrin + (n-2) H2O <=> (n-2) D-Glucose + Cellobiose (R02887, EC 3.2.1.21). Catalysed by beta-glucosidase: ALGA_0072, ALGA_0092, ALGA_0924, ALGA_0927, ALGA_1266, ALGA_1464, ALGA_1736, ALGA_2499, ALGA_2730, ALGA_2731, ALGA_2779, ALGA_2875, ALGA_3571, ALGA_3572, ALGA_4286.
* Cellodextrin <=> Cellobiose (R11308, EC 3.2.1.4). Catalysed by endoglucanase: ALGA_0479, ALGA_2735, ALGA_4293.
* 1,3-beta-D-Glucan <=> D-Glucose. 1,3-beta-D-Glucan + H2O <=> D-Glucose + 1,3-beta-D-Glucan (R00308, EC 3.2.1.58). Catalysed by glucan 1,3-beta-glucosidase: ALGA_4304.
* beta-D-Glucoside <=> D-Glucose. beta-D-Glucoside + H2O <=> D-Glucose + ROH (R03527, EC 3.2.1.21). Catalysed by beta-glucosidase: ALGA_0072, ALGA_0092, ALGA_0924, ALGA_0927, ALGA_1266, ALGA_1464, ALGA_1736, ALGA_2499, ALGA_2730, ALGA_2731, ALGA_2779, ALGA_2875, ALGA_3571, ALGA_3572, ALGA_4286.
* (Indol-3-yl)acetamide <=> Indole-3-acetate. (Indol-3-yl)acetamide + H2O <=> Indole-3-acetate + Ammonia (R03096, EC 3.5.1.4). Catalysed by amidase: ALGA_3496.
* 3-Hydroxyanthranilate <=> Cinnavalininate. 2 3-Hydroxyanthranilate + 4 Oxygen <=> Cinnavalininate + 2 Superoxide + 2 Hydrogen peroxide + 2 H+ (R02670, EC 1.11.1.21). Catalysed by catalase-peroxidase: ALGA_2982.
* Nicotinate D-ribonucleotide <=> Nicotinate. Nicotinate D-ribonucleotide + Diphosphate + ADP + Orthophosphate <=> Nicotinate + 5-Phospho-alpha-D-ribose 1-diphosphate + ATP + H2O + H+ (R01724, EC 6.3.4.21). Catalysed by nicotinate phosphoribosyltransferase: ALGA_2482.
* Nicotinate <=> Nicotinamide. Nicotinamide + H2O <=> Nicotinate + Ammonia (R01268, EC 3.5.1.19). Catalysed by nicotinamidase/pyrazinamidase: ALGA_2405.
* Nicotinate D-ribonucleotide <=> Nicotinate D-ribonucleoside. Nicotinate D-ribonucleotide + H2O <=> Nicotinate D-ribonucleoside + Orthophosphate (R03346, EC 3.1.3.5). Catalysed by 5'-nucleotidase: ALGA_2134, ALGA_2468; 5'/3'-nucleotidase: ALGA_2707; 5'-nucleotidase / UDP-sugar diphosphatase: ALGA_0523.
* Nicotinate D-ribonucleoside <=> Nicotinate. Nicotinate D-ribonucleoside + Orthophosphate <=> Nicotinate + alpha-D-Ribose 1-phosphate + H+ (R02295, EC 2.4.2.1). Catalysed by purine-nucleoside phosphorylase: ALGA_2208.
* NAD+ <=> NADP+. ATP + NAD+ <=> ADP + NADP+ (R00104, EC 2.7.1.23). Catalysed by NAD+ kinase: ALGA_1087.
* NAD+ <=> Nicotinamide. NAD+ + Histone N6-acetyl-L-lysine + H2O <=> Nicotinamide + Histone-L-lysine + O-Acetyl-ADP-ribose + H+ (R10633, EC 2.3.1.286). Catalysed by NAD-dependent protein deacetylase/lipoamidase: ALGA_1846, ALGA_3749.
* NAD+ <=> Nicotinamide. NAD+ + Protein N6-acetyl-L-lysine + H2O <=> Nicotinamide + Protein lysine + O-Acetyl-ADP-ribose + H+ (R10634, EC 2.3.1.286). Catalysed by NAD-dependent protein deacetylase/lipoamidase: ALGA_1846, ALGA_3749.
* dGDP <=> dGTP. dGTP + Pyruvate <=> dGDP + Phosphoenolpyruvate (R01858, EC 2.7.1.40). Catalysed by pyruvate kinase: ALGA_1594, ALGA_3232.
* dGDP <=> dGMP. ATP + dGMP <=> ADP + dGDP (R02090, EC 2.7.4.8). Catalysed by guanylate kinase: ALGA_2650.
* dCDP <=> dCMP. ATP + dCMP <=> ADP + dCDP (R01665, EC 2.7.4.25). Catalysed by CMP/dCMP kinase: ALGA_1270.
* Links Enzyme N6-(lipoyl)lysine + 4-Methyl-2-oxopentanoate and [Dihydrolipoyllysine-residue (2-methylpropanoyl)transferase] S-(3-methylbutanoyl)dihydrolipoyllysine. 4-Methyl-2-oxopentanoate + Enzyme N6-(lipoyl)lysine <=> [Dihydrolipoyllysine-residue (2-methylpropanoyl)transferase] S-(3-methylbutanoyl)dihydrolipoyllysine + CO2 (R01702, EC 1.2.4.4). Catalysed by 2-oxoisovalerate dehydrogenase E1 component: ALGA_0753.
* (Alginate)n <=> Oligouronide with 4-deoxy-alpha-L-erythro-hex-4-enopyranuronosyl group (R03706, EC 4.2.2.3). Catalysed by poly(beta-D-mannuronate) lyase: ALGA_3306.
* 1,4-beta-D-Mannan <=> D-Mannose. 1,4-beta-D-Mannan + (n-1) H2O <=> n D-Mannose (R01332, EC 3.2.1.78). Catalysed by mannan endo-1,4-beta-mannosidase: ALGA_0931.
* L-Alanine <=> Pyruvate. L-Alanine + NAD+ + H2O <=> Pyruvate + Ammonia + NADH + H+ (R00396, EC 1.4.1.1). Catalysed by alanine dehydrogenase: ALGA_1962.
* L-Alanine <=> D-Alanine (R00401, EC 5.1.1.1). Catalysed by alanine racemase: ALGA_1653; Alr-MurF fusion protein: ALGA_2375.
* L-Citrulline <=> L-Arginine. L-Arginine + H2O <=> L-Citrulline + Ammonia (R00552, EC 3.5.3.6). Catalysed by arginine deiminase: ALGA_2333.
* 4-Guanidinobutanamide <=> 4-Guanidinobutanoate. 4-Guanidinobutanamide + H2O <=> 4-Guanidinobutanoate + Ammonia (R03180, EC 3.5.1.4). Catalysed by amidase: ALGA_3496.
* L-Arginine <=> D-Arginine (R00567, EC 5.1.1.10). Catalysed by amino-acid racemase: ALGA_3537.
* Indole <=> L-Tryptophan. L-Tryptophan + H2O <=> Indole + Pyruvate + Ammonia (R00673, EC 4.1.99.1). Catalysed by tryptophanase: ALGA_2691.
* Indole <=> L-Tryptophan. L-Serine + Indole <=> L-Tryptophan + H2O (R00674, EC 4.2.1.20). Catalysed by tryptophan synthase alpha chain: ALGA_3647; tryptophan synthase beta chain: ALGA_3646, ALGA_4222.
* Pyridoxal phosphate <=> Pyridoxamine phosphate. Pyridoxamine phosphate + H2O + Oxygen <=> Pyridoxal phosphate + Ammonia + Hydrogen peroxide (R00277, EC 1.4.3.5). Catalysed by pyridoxamine 5'-phosphate oxidase: ALGA_3188.
* D-Gluconic acid <=> D-Glucono-1,5-lactone. D-Glucono-1,5-lactone + H2O <=> D-Gluconic acid (R01519, EC 3.1.1.17). Catalysed by gluconolactonase: ALGA_3378.
* 2-Dehydro-3-deoxy-D-gluconate <=> (4S)-4,6-Dihydroxy-2,5-dioxohexanoate. 2-Dehydro-3-deoxy-D-gluconate + NAD+ <=> (4S)-4,6-Dihydroxy-2,5-dioxohexanoate + NADH + H+ (R01542, EC 1.1.1.127). Catalysed by 2-dehydro-3-deoxy-D-gluconate 5-dehydrogenase: ALGA_0550.
* O-Phospho-L-serine <=> L-Cysteine. O-Phospho-L-serine + Hydrogen sulfide <=> L-Cysteine + Orthophosphate (R07274, EC 2.5.1.47). Catalysed by cysteine synthase: ALGA_4021.
* Thymine <=> Thymidine. Thymidine + Orthophosphate <=> Thymine + 2-Deoxy-D-ribose 1-phosphate (R01570, EC 2.4.2.2). Catalysed by purine/pyrimidine-nucleoside phosphorylase: ALGA_0317.
* Thymidine <=> dTMP. ATP + Thymidine <=> ADP + dTMP (R01567, EC 2.7.1.21). Catalysed by thymidine kinase: ALGA_2374.
* dTTP <=> dTMP. dTTP + H2O <=> dTMP + Diphosphate (R11323, EC 3.6.1.-). Catalysed by nucleoside triphosphate pyrophosphatase: ALGA_2617.
* Thymidine <=> dTMP. dTMP + H2O <=> Thymidine + Orthophosphate (R01569, EC 3.1.3.5). Catalysed by 5'-nucleotidase: ALGA_2134, ALGA_2468; 5'/3'-nucleotidase: ALGA_2707; 5'-nucleotidase / UDP-sugar diphosphatase: ALGA_0523.
* 7,8-Diaminononanoate <=> 8-Amino-7-(carboxyamino)nonanoate. 7,8-Diaminononanoate + CO2 <=> 8-Amino-7-(carboxyamino)nonanoate (R12933, EC 6.3.3.3). Catalysed by dethiobiotin synthetase: ALGA_4008.
* 3-Hydroxypimeloyl-CoA <=> 3-Oxopimeloyl-CoA. 3-Hydroxypimeloyl-CoA + NAD+ <=> 3-Oxopimeloyl-CoA + NADH + H+ (R05305, EC 1.1.1.35). Catalysed by 3-hydroxyacyl-CoA dehydrogenase: ALGA_0885.
* 3-Oxopimeloyl-CoA <=> Glutaryl-CoA. 3-Oxopimeloyl-CoA + CoA <=> Glutaryl-CoA + Acetyl-CoA (R05586, EC 2.3.1.16). Catalysed by acetyl-CoA acyltransferase: ALGA_0886.
* Biotin <=> Biotinyl-5'-AMP. ATP + Biotin <=> Diphosphate + Biotinyl-5'-AMP (R01074, EC 6.3.4.15). Catalysed by BirA family transcriptional regulator, biotin operon repressor / biotin---[acetyl-CoA-carboxylase] ligase: ALGA_1196.
* Biotinyl-5'-AMP <=> Holo-[carboxylase]. Biotinyl-5'-AMP + Apo-[carboxylase] <=> AMP + Holo-[carboxylase] (R05145, EC 6.3.4.15). Catalysed by BirA family transcriptional regulator, biotin operon repressor / biotin---[acetyl-CoA-carboxylase] ligase: ALGA_1196.
* HCO3- <=> CO2. HCO3- + H+ <=> CO2 + H2O (R10092, EC 4.2.1.1). Catalysed by carbonic anhydrase: ALGA_2869.
* Starch <=> alpha-D-Glucose. Starch + H2O <=> D-Glucose + Starch (R01790, EC 3.2.1.3). Catalysed by glucan 1,4-alpha-glucosidase: ALGA_0419, ALGA_0720.
* Starch <=> Dextrin. Starch <=> Dextrin + Maltose (R02112, EC 3.2.1.1). Catalysed by alpha-amylase: ALGA_3016; alpha-amylase: ALGA_3658.
* Maltodextrin <=> Maltose. Maltodextrin + H2O <=> Maltose (R11262, EC 3.2.1.1). Catalysed by alpha-amylase: ALGA_3016; alpha-amylase: ALGA_3658.
* Maltose <=> D-Glucose. Maltose + H2O <=> 2 D-Glucose (R00028, EC 3.2.1.20). Catalysed by alpha-glucosidase: ALGA_0400, ALGA_4111.
* Maltose <=> D-Glucose. Maltose + Orthophosphate <=> D-Glucose + beta-D-Glucose 1-phosphate (R01555, EC 2.4.1.8). Catalysed by maltose phosphorylase: ALGA_3013.
* 7,8-Dihydrobiopterin <=> Biopterin. 7,8-Dihydrobiopterin + NADP+ <=> Biopterin + NADPH + H+ (R12644, EC 1.5.1.33). Catalysed by pteridine reductase: ALGA_3591.
* Tetrahydrobiopterin <=> Biopterin. Tetrahydrobiopterin + 2 NADP+ <=> Biopterin + 2 NADPH + 2 H+ (R01812, EC 1.5.1.33). Catalysed by pteridine reductase: ALGA_3591.
* 4a-Hydroxytetrahydrobiopterin <=> Dihydrobiopterin. 4a-Hydroxytetrahydrobiopterin <=> Dihydrobiopterin + H2O (R04734, EC 4.2.1.96). Catalysed by 4a-hydroxytetrahydrobiopterin dehydratase: ALGA_0176.
* Tetrahydrobiopterin <=> 7,8-Dihydrobiopterin. Tetrahydrobiopterin + NADP+ <=> 7,8-Dihydrobiopterin + NADPH + H+ (R11765, EC 1.5.1.3, 1.5.1.33). Catalysed by dihydrofolate reductase: ALGA_1330; pteridine reductase: ALGA_3591.
* Naringenin <=> Naringenin 7-O-beta-D-glucoside. Naringenin 7-O-beta-D-glucoside + H2O <=> Naringenin + beta-D-Glucose (R13081, EC 3.2.1.21). Catalysed by beta-glucosidase: ALGA_0072, ALGA_0092, ALGA_0924, ALGA_0927, ALGA_1266, ALGA_1464, ALGA_1736, ALGA_2499, ALGA_2730, ALGA_2731, ALGA_2779, ALGA_2875, ALGA_3571, ALGA_3572, ALGA_4286.
* (S)-4-Hydroxymandelonitrile <=> Dhurrin. Dhurrin + H2O <=> (S)-4-Hydroxymandelonitrile + beta-D-Glucose (R10035, EC 3.2.1.21). Catalysed by beta-glucosidase: ALGA_0072, ALGA_0092, ALGA_0924, ALGA_0927, ALGA_1266, ALGA_1464, ALGA_1736, ALGA_2499, ALGA_2730, ALGA_2731, ALGA_2779, ALGA_2875, ALGA_3571, ALGA_3572, ALGA_4286.
* 3-Dehydrosphinganine <=> Oxidized ceramide. 3-Dehydrosphinganine + Acyl-CoA <=> Oxidized ceramide + CoA (R13552, EC 2.3.1.-). Catalysed by bacterial ceramide synthase: ALGA_1260.
* N-Acylsphingosine <=> Glucosylceramide. Glucosylceramide + H2O <=> D-Glucose + N-Acylsphingosine (R01498, EC 3.2.1.45). Catalysed by glucosylceramidase: ALGA_2498, ALGA_2732, ALGA_3446, ALGA_4294, ALGA_4300.
* Galactosylceramide <=> Sulfatide. Sulfatide + H2O <=> Galactosylceramide + Sulfate (R04856, EC 3.1.6.8). Catalysed by arylsulfatase A: ALGA_0422, ALGA_0443, ALGA_2741.
* D-Galactaro-1,4-lactone <=> 5-Dehydro-4-deoxy-D-glucarate (R10847, EC 5.5.1.27). Catalysed by D-galactarolactone cycloisomerase: ALGA_2221.
* Molybdoenzyme molybdenum cofactor <=> Guanylyl molybdenum cofactor. Molybdoenzyme molybdenum cofactor + GTP <=> Guanylyl molybdenum cofactor + Diphosphate (R11581, EC 2.7.7.77). Catalysed by molybdenum cofactor guanylyltransferase: ALGA_3218.
* Propanoate <=> Propanoyl-CoA. ATP + Propanoate + CoA <=> ADP + Orthophosphate + Propanoyl-CoA (R00920, EC 6.2.1.13). Catalysed by acetate---CoA ligase (ADP-forming): ALGA_2638.
* Propanoate <=> Propanoyl-CoA. ATP + Propanoate + CoA <=> AMP + Diphosphate + Propanoyl-CoA (R00925, EC 6.2.1.1). Catalysed by acetyl-CoA synthetase: ALGA_1691, ALGA_4370.
* Propanoate <=> Propanoyl phosphate. ATP + Propanoate <=> ADP + Propanoyl phosphate (R01353, EC 2.7.2.1). Catalysed by acetate kinase: ALGA_3608.
* D-Tagatose 6-phosphate <=> D-Tagatose 1,6-bisphosphate. D-Tagatose 6-phosphate + ATP <=> D-Tagatose 1,6-bisphosphate + ADP (R03236, EC 2.7.1.11). Catalysed by 6-phosphofructokinase 1: ALGA_1271; ATP-dependent phosphofructokinase / diphosphate-dependent phosphofructokinase: ALGA_0158, ALGA_2696, ALGA_3699.
* D-Tagatose 6-phosphate <=> D-Tagatose 1,6-bisphosphate. CTP + D-Tagatose 6-phosphate <=> CDP + D-Tagatose 1,6-bisphosphate (R03237, EC 2.7.1.11). Catalysed by 6-phosphofructokinase 1: ALGA_1271.
* D-Tagatose 6-phosphate <=> D-Tagatose 1,6-bisphosphate. UTP + D-Tagatose 6-phosphate <=> UDP + D-Tagatose 1,6-bisphosphate (R03238, EC 2.7.1.11). Catalysed by 6-phosphofructokinase 1: ALGA_1271.
* D-Tagatose 6-phosphate <=> D-Tagatose 1,6-bisphosphate. ITP + D-Tagatose 6-phosphate <=> IDP + D-Tagatose 1,6-bisphosphate (R03239, EC 2.7.1.11). Catalysed by 6-phosphofructokinase 1: ALGA_1271.
* myo-Inositol 4-phosphate <=> myo-Inositol. myo-Inositol 4-phosphate + H2O <=> myo-Inositol + Orthophosphate (R01186, EC 3.1.3.25). Catalysed by myo-inositol-1(or 4)-monophosphatase: ALGA_0992.
* Glycerone <=> Glycerone phosphate. Phosphoenolpyruvate + Glycerone <=> Pyruvate + Glycerone phosphate (R01012, EC 2.7.1.121). Catalysed by phosphoenolpyruvate---glycerone phosphotransferase subunit DhaK: ALGA_3664; phosphoenolpyruvate---glycerone phosphotransferase subunit DhaL: ALGA_3665.
* Putrescine <=> N-Acetylputrescine. Acetyl-CoA + Putrescine <=> CoA + N-Acetylputrescine (R01154, EC 2.3.1.57). Catalysed by diamine N-acetyltransferase: ALGA_1026.
* N1-(3-Aminopropyl)agmatine <=> Spermidine. N1-(3-Aminopropyl)agmatine + H2O <=> Spermidine + Urea (R10347, EC 3.5.3.24). Catalysed by N1-aminopropylagmatine ureohydrolase: ALGA_4367.
* L-Glutamate 5-semialdehyde <=> L-Glutamate. L-Glutamate 5-semialdehyde + NAD+ + H2O <=> L-Glutamate + NADH + H+ (R00245, EC 1.2.1.88). Catalysed by 1-pyrroline-5-carboxylate dehydrogenase: ALGA_1053.
* 3'-Phosphoadenylyl sulfate <=> Adenylyl sulfate. 3'-Phosphoadenylyl sulfate + H2O <=> Adenylyl sulfate + Orthophosphate (R00508, EC 3.1.3.7). Catalysed by 3'(2'), 5'-bisphosphate nucleotidase: ALGA_0530; bifunctional oligoribonuclease and PAP phosphatase NrnA: ALGA_2807.
* Lactose <=> alpha-D-Glucose + D-Galactose. Lactose + H2O <=> alpha-D-Glucose + D-Galactose (R01678, EC 3.2.1.23). Catalysed by beta-galactosidase: ALGA_0066, ALGA_0085, ALGA_0093, ALGA_0306, ALGA_0415, ALGA_0432, ALGA_0433, ALGA_0448, ALGA_0450, ALGA_0687, ALGA_0693, ALGA_0695, ALGA_0697, ALGA_0699, ALGA_0920, ALGA_0929, ALGA_2074, ALGA_2226, ALGA_2428, ALGA_2775, ALGA_2816, ALGA_2873, ALGA_3445, ALGA_4106, ALGA_4182.
* Raffinose <=> Sucrose. Raffinose + H2O <=> D-Galactose + Sucrose (R01103, EC 3.2.1.22). Catalysed by alpha-galactosidase: ALGA_0682.
* Melibiose <=> D-Glucose. Melibiose + H2O <=> D-Galactose + D-Glucose (R01101, EC 3.2.1.22). Catalysed by alpha-galactosidase: ALGA_0682.
* D-Gal alpha 1->6D-Gal alpha 1->6D-Glucose <=> D-Galactose. D-Gal alpha 1->6D-Gal alpha 1->6D-Glucose + H2O <=> D-Galactose + Melibiose (R05549, EC 3.2.1.22). Catalysed by alpha-galactosidase: ALGA_0682.
* Raffinose <=> Stachyose. Stachyose + H2O <=> Raffinose + D-Galactose (R03634, EC 3.2.1.22). Catalysed by alpha-galactosidase: ALGA_0682.
* sn-Glycerol 3-phosphate <=> Glycerone phosphate. sn-Glycerol 3-phosphate + NAD+ <=> Glycerone phosphate + NADH + H+ (R00842, EC 1.1.1.94). Catalysed by glycerol-3-phosphate dehydrogenase (NAD(P)+): ALGA_1303.
* sn-Glycerol 3-phosphate <=> Glycerone phosphate. sn-Glycerol 3-phosphate + NADP+ <=> Glycerone phosphate + NADPH + H+ (R00844, EC 1.1.1.94). Catalysed by glycerol-3-phosphate dehydrogenase (NAD(P)+): ALGA_1303.
* sn-Glycerol 3-phosphate <=> Glycerol. ATP + Glycerol <=> ADP + sn-Glycerol 3-phosphate (R00847, EC 2.7.1.30). Catalysed by glycerol kinase: ALGA_3259, ALGA_3261.
* sn-Glycerol 3-phosphate <=> Glycerone phosphate. sn-Glycerol 3-phosphate + FAD <=> Glycerone phosphate + FADH2 (R00848, EC 1.1.5.3). Catalysed by glycerol-3-phosphate dehydrogenase: ALGA_2770, ALGA_3260; glycerol-3-phosphate dehydrogenase subunit B: ALGA_2771; glycerol-3-phosphate dehydrogenase subunit C: ALGA_2772.
* sn-Glycerol 3-phosphate <=> 1-Acyl-sn-glycerol 3-phosphate. Acyl phosphate + sn-Glycerol 3-phosphate <=> 1-Acyl-sn-glycerol 3-phosphate + Orthophosphate (R12241, EC 2.3.1.275). Catalysed by acyl phosphate:glycerol-3-phosphate acyltransferase: ALGA_3140.
* 1-Organyl-2-lyso-sn-glycero-3-phosphocholine <=> 1-Radyl-2-acyl-sn-glycero-3-phosphocholine. 1-Radyl-2-acyl-sn-glycero-3-phosphocholine + H2O <=> 1-Organyl-2-lyso-sn-glycero-3-phosphocholine + Carboxylate (R07387, EC 3.1.1.4). Catalysed by phospholipase A1/A2: ALGA_1543.
* N-Acetyl-D-glucosamine 6-phosphate <=> N-Acetylmuramic acid 6-phosphate. (R)-Lactate + N-Acetyl-D-glucosamine 6-phosphate <=> N-Acetylmuramic acid 6-phosphate + H2O (R08555, EC 4.2.1.126). Catalysed by N-acetylmuramic acid 6-phosphate etherase: ALGA_2153.
* Lactosylceramide <=> Globotriaosylceramide. H2O + Globotriaosylceramide <=> D-Galactose + Lactosylceramide (R05961, EC 3.2.1.22). Catalysed by alpha-galactosidase: ALGA_0682.
* Globotriaosylceramide <=> Globoside. H2O + Globoside <=> N-Acetyl-D-galactosamine + Globotriaosylceramide (R05963, EC 3.2.1.52). Catalysed by hexosaminidase: ALGA_0562, ALGA_1596, ALGA_3336.
* GM3 <=> GM2. GM2 + H2O <=> GM3 + N-Acetyl-D-galactosamine (R06004, EC 3.2.1.52). Catalysed by hexosaminidase: ALGA_0562, ALGA_1596, ALGA_3336.
